Biosynthesis of nucleotide sugars - Buchnera aphidicola G002 (Myzus persicae)
KEGG pathway bapg01250
Organism: Buchnera aphidicola G002 (Myzus persicae) (Prokaryotes > Bacteria > Enterobacteria > Buchnera)
Derived from the reference map by orthology, which does not show that the pathway is active here.
Class: Pathway map

[UDP-MurNAc biosynthesis, Fru-6P => UDP-MurNAc (module M00995, complete in this genome)]
1. D-Fructose 6-phosphate => D-Glucosamine 6-phosphate. L-Glutamine + D-Fructose 6-phosphate <=> L-Glutamate + D-Glucosamine 6-phosphate (R00768, EC 2.6.1.16). Catalysed by glutamine---fructose-6-phosphate transaminase (isomerizing): glms (BUMPG002_CDS00561).
2. D-Glucosamine 6-phosphate => alpha-D-Glucosamine 1-phosphate. alpha-D-Glucosamine 1-phosphate <=> D-Glucosamine 6-phosphate (R02060, EC 5.4.2.10). Catalysed by phosphoglucosamine mutase: mrsa (BUMPG002_CDS00216).
3. alpha-D-Glucosamine 1-phosphate => N-Acetyl-alpha-D-glucosamine 1-phosphate. Acetyl-CoA + alpha-D-Glucosamine 1-phosphate <=> CoA + N-Acetyl-alpha-D-glucosamine 1-phosphate (R05332, EC 2.3.1.157). Catalysed by bifunctional UDP-N-acetylglucosamine pyrophosphorylase / glucosamine-1-phosphate N-acetyltransferase: glmu (BUMPG002_CDS00560).
4. N-Acetyl-alpha-D-glucosamine 1-phosphate => UDP-N-acetyl-alpha-D-glucosamine. UTP + N-Acetyl-alpha-D-glucosamine 1-phosphate <=> Diphosphate + UDP-N-acetyl-alpha-D-glucosamine (R00416, EC 2.7.7.23). Catalysed by bifunctional UDP-N-acetylglucosamine pyrophosphorylase / glucosamine-1-phosphate N-acetyltransferase: glmu.
5. UDP-N-acetyl-alpha-D-glucosamine => UDP-N-acetyl-3-(1-carboxyvinyl)-D-glucosamine. Phosphoenolpyruvate + UDP-N-acetyl-alpha-D-glucosamine <=> UDP-N-acetyl-3-(1-carboxyvinyl)-D-glucosamine + Orthophosphate (R00660, EC 2.5.1.7). Catalysed by UDP-N-acetylglucosamine 1-carboxyvinyltransferase: mura (BUMPG002_CDS00211).
6. UDP-N-acetyl-3-(1-carboxyvinyl)-D-glucosamine => UDP-N-acetylmuramate. UDP-N-acetylmuramate + NAD+ <=> UDP-N-acetyl-3-(1-carboxyvinyl)-D-glucosamine + NADH + H+ (R03191, EC 1.3.1.98). Catalysed by UDP-N-acetylmuramate dehydrogenase: murb (BUMPG002_CDS00546). Alternatively: UDP-N-acetylmuramate + NADP+ <=> UDP-N-acetyl-3-(1-carboxyvinyl)-D-glucosamine + NADPH + H+ (R03192, EC 1.3.1.98). Catalysed by UDP-N-acetylmuramate dehydrogenase: murb.

[Further reactions]
  Sedoheptulose 7-phosphate <=> D-glycero-beta-D-manno-Heptose 7-phosphate (R05645, EC 5.3.1.28). Catalysed by D-sedoheptulose 7-phosphate isomerase: gmha (BUMPG002_CDS00347).
  Sedoheptulose 7-phosphate <=> D-glycero-alpha-D-manno-Heptose 7-phosphate (R09769, EC 5.3.1.28). Catalysed by D-sedoheptulose 7-phosphate isomerase: gmha.
  alpha-D-Glucose 6-phosphate <=> D-Fructose 6-phosphate (R13199, EC 5.3.1.9). Catalysed by glucose-6-phosphate isomerase: pgi (BUMPG002_CDS00032).

[Modules complete in this genome]
  UDP-GlcNAc biosynthesis, prokaryotes, Fru-6P => UDP-GlcNAc (M00909)
  UDP-MurNAc biosynthesis, Fru-6P => UDP-MurNAc (M00995)
